Sulfur metabolism in Streptococcus pneumoniae (strain ST556)
Subsystem of Path2Models BMID000000142263, a genome-scale metabolic model of Streptococcus pneumoniae (strain ST556). It holds 3 reactions and 3 genes.
The model assigns no subsystems; reactions are grouped by the KEGG pathway of their KEGG reaction, so a group may be only a fragment of its pathway. Arrows are two-way because the pipeline did not curate directions.

1. O3-acetyl-L-serine:hydrogen-sulfide 2-amino-2-carboxyethyltransferase, EC 2.5.1.47, 2.5.1.49, 2.5.1.65, 4.2.99.8
   acetate + L-cysteine zwitterion <=> O-acetyl-L-serine zwitterion + hydrogen sulfide  (intracellular)
   Genes: MYY_2133
   KEGG R00897

2. acetyl-CoA:L-serine O-acetyltransferase, EC 2.3.1.30
   CoA + O-acetyl-L-serine zwitterion <=> acetyl-CoA(4-) + L-serine  (intracellular)
   Genes: MYY_0642
   KEGG R00586

3. Succinyl-CoA:L-homoserine O-succinyltransferase, EC 2.3.1.46
   CoA + O-succinyl-L-homoserinate(1-) <=> L-homoserine zwitterion + succinyl-CoA(5-)  (intracellular)
   Genes: MYY_1509
   KEGG R01777